Generated by homology with MetaCyc database (JunGeng/Microbiota-D3): L-tryptophan biosynthesis
Organism: Eubacterium limosum
6 reactions and 10 genes.

1. anthranilate synthase, EC 4.1.3.27
   chorismate + L-glutamine ⇌ anthranilate + L-glutamate + H+ + pyruvate  (system)
   Genes: pabB [WP_038351999.1] or B2M23_RS13025 [WP_038352000.1] or trpD [WP_038353889.1] or B2M23_RS15465 [WP_038353890.1] or trpE [WP_038353891.1] or trpD [WP_038353913.1]
   Rhea 21735; KEGG R00986

2. anthranilate phosphoribosyl transferase;anthranilate phosphoribosyltransferase, EC 2.4.2.18
   N-(5-phosphoribosyl)-anthranilate + diphosphate ⇌ anthranilate + 5-phospho-alpha-D-ribose 1-diphosphate  (system)
   Genes: B2M23_RS13025 [WP_038352000.1] or trpD [WP_038353889.1] or B2M23_RS15465 [WP_038353890.1] or trpD [WP_038353913.1]
   Rhea 11771; KEGG R01073

3. phosphoribosylanthranilate isomerase, EC 5.3.1.24
   N-(5-phosphoribosyl)-anthranilate → 1-(o-carboxyphenylamino)-1'-deoxyribulose 5'-phosphate  (system)
   Genes: B2M23_RS15480 [WP_038353887.1] or trpC [WP_038353888.1]
   Rhea 21541; KEGG R03509

4. indole-3-glycerol phosphate synthase, EC 4.1.1.48
   1-(o-carboxyphenylamino)-1'-deoxyribulose 5'-phosphate + H+ → CO2 + (1S,2R)-1-C-(indol-3-yl)glycerol 3-phosphate + H2O  (system)
   Genes: trpC [WP_038353888.1]
   Rhea 23477; KEGG R03508

5. Indole-3-glycerol phosphate lyase;;indoleglycerol phosphate aldolase;indole-3-glycerol phosphate lyase, EC 4.1.2.8
   (1S,2R)-1-C-(indol-3-yl)glycerol 3-phosphate ⇌ D-glyceraldehyde 3-phosphate + indole  (system)
   Genes: trpA [WP_038353885.1]
   Rhea 14084; KEGG R02340

6. tryptophan synthase;tryptophan synthase beta subunit dimer, EC 4.2.1.122
   indole + L-serine → L-tryptophan + H2O  (system)
   Genes: B2M23_RS09325 [WP_038352745.1] or trpB [WP_038353886.1]
   Rhea 26435; KEGG R00674